Glycolysis / Gluconeogenesis in an organism or community that the file does not name
Subsystem of GCF_900116735.1 (pascalaldo/bigg_models_data), a genome-scale metabolic model of an organism or community that the file does not name. It holds 25 reactions and 39 genes.
The model file names no subsystems; reactions are grouped by the subsystem or pathway that their identifiers have in BiGG, VMH, KEGG or MetaCyc, so a group may be only a fragment of its pathway.

- H2O + Salicin 6-phosphate <-> 2-(Hydroxymethyl)phenol + D-Glucose 6-phosphate in the cytosol. 6-phospho-beta-glucosidase (EC 3.2.1.86), encoded by CLOINNGCF_900116735_06380.
- D-Glucose 6-phosphate + H2O -> D-Glucose + Phosphate in the cytosol. Glucose-6-phosphate phosphatase (EC 3.1.3.58, 3.1.3.9), encoded by CLOINNGCF_900116735_07865 or CLOINNGCF_900116735_13330 or CLOINNGCF_900116735_17850 or CLOINNGCF_900116735_18400.
- D-Glucose (glc__bD_c) <-> D-Glucose (glc__D_c) in the cytosol. Aldose 1-epimerase (glucose), encoded by CLOINNGCF_900116735_14265.
- Alpha D-glucose <-> D-Glucose in the cytosol. GalMr_2, encoded by CLOINNGCF_900116735_01770.
- ATP + D-Glucose -> ADP + D-Glucose 6-phosphate + H+ in the cytosol. Hexokinase (D-glucose:ATP) (EC 2.7.1.1, 2.7.1.2), encoded by CLOINNGCF_900116735_13395 or CLOINNGCF_900116735_17760.
- D-Glucose 6-phosphate <-> D-Fructose 6-phosphate in the cytosol. Glucose-6-phosphate isomerase (EC 5.3.1.9), encoded by CLOINNGCF_900116735_03870 or CLOINNGCF_900116735_14450.
- Beta D glucose 6 phosphate <-> D-Fructose 6-phosphate in the cytosol. Glucose 6 phosphate isomerase (EC 5.3.1.9), encoded by CLOINNGCF_900116735_03870.
- ATP + D-Fructose 6-phosphate -> ADP + D-Fructose 1,6-bisphosphate + H+ in the cytosol. Phosphofructokinase (EC 2.7.1.11), encoded by CLOINNGCF_900116735_02735 or CLOINNGCF_900116735_13460.
- D-Fructose 1,6-bisphosphate <-> Dihydroxyacetone phosphate + Glyceraldehyde 3-phosphate in the cytosol. Fructose-bisphosphate aldolase (EC 4.1.2.13), encoded by CLOINNGCF_900116735_06080 or CLOINNGCF_900116735_06240 or CLOINNGCF_900116735_06515 or CLOINNGCF_900116735_07315 or CLOINNGCF_900116735_08405 or CLOINNGCF_900116735_20210 or CLOINNGCF_900116735_20525 or CLOINNGCF_900116735_20580.
- Dihydroxyacetone phosphate <-> Glyceraldehyde 3-phosphate in the cytosol. Triose-phosphate isomerase (EC 5.3.1.1), encoded by CLOINNGCF_900116735_20345 or CLOINNGCF_900116735_20350.
- Glyceraldehyde 3-phosphate + NAD+ + Phosphate <-> 3-Phospho-D-glyceroyl phosphate + H+ + NADH in the cytosol. Glyceraldehyde-3-phosphate dehydrogenase (EC 1.2.1.12, 1.2.1.59), encoded by CLOINNGCF_900116735_15845.
- 3-Phospho-D-glyceroyl phosphate + H+ + NADPH -> Glyceraldehyde 3-phosphate + NADP+ + Phosphate in the cytosol. Glyceraldehyde-3-phosphate dehydrogenase (NAD(P)+) (phosphorylating) (EC 1.2.1.13, 1.2.1.59), encoded by CLOINNGCF_900116735_15845.
- 3-Phospho-D-glycerate + ATP <-> 3-Phospho-D-glyceroyl phosphate + ADP in the cytosol. Phosphoglycerate kinase (EC 2.7.2.3), encoded by CLOINNGCF_900116735_20345.
- D-Fructose 1,6-bisphosphate + H2O -> D-Fructose 6-phosphate + Phosphate in the cytosol. Fructose-bisphosphatase (EC 3.1.3.11), encoded by CLOINNGCF_900116735_01745.
- Alpha-D-glucose 6 phosphate <-> D-Fructose 6-phosphate in the cytosol. Glucose-6-phosphateisomerase,glycosome, encoded by CLOINNGCF_900116735_03870.
- D-Glycerate 2-phosphate <-> H2O + Phosphoenolpyruvate in the cytosol. Enolase (EC 4.2.1.11), encoded by CLOINNGCF_900116735_15785.
- ADP + H+ + Phosphoenolpyruvate -> ATP + Pyruvate in the cytosol. Pyruvate kinase (EC 2.7.1.40), encoded by CLOINNGCF_900116735_11750 or CLOINNGCF_900116735_13455.
- L-Lactate + NAD+ <-> H+ + NADH + Pyruvate in the cytosol. L-lactate dehydrogenase (EC 1.1.1.27), encoded by CLOINNGCF_900116735_10090.
- CoA + 2 Oxidized ferredoxin + Pyruvate -> Acetyl-CoA + CO2 + 2 Reduced ferredoxin + H+ in the cytosol. Pyruvate-ferredoxin oxidoreductase (EC 1.2.7.1, 1.2.7.11), encoded by CLOINNGCF_900116735_01635.
- D-Glucose 1-phosphate + H2O -> D-Glucose + Phosphate in the cytosol. Glucose-1-phosphatase (EC 3.1.3.10), encoded by CLOINNGCF_900116735_00605 or CLOINNGCF_900116735_01745 or CLOINNGCF_900116735_18400.
- ATP + D-Glucose 1-phosphate + H+ -> ADPglucose + Diphosphate in the cytosol. Glucose-1-phosphate adenylyltransferase (EC 2.7.7.27), encoded by CLOINNGCF_900116735_03280 or CLOINNGCF_900116735_20060 or CLOINNGCF_900116735_20065 or (CLOINNGCF_900116735_20060 and CLOINNGCF_900116735_20065).
- ATP + Alpha D-glucose -> ADP + Alpha-D-glucose 6 phosphate + H+ in the cytosol. Glucokinase/hexokinase (glc-A), encoded by CLOINNGCF_900116735_17760.
- D-Glycerate 2-phosphate <-> 3-Phospho-D-glycerate in the cytosol. Phosphoglycerate mutase (EC 5.4.2.1, 5.4.2.11, 5.4.2.12), encoded by CLOINNGCF_900116735_02925 or CLOINNGCF_900116735_04000 or CLOINNGCF_900116735_06125 or CLOINNGCF_900116735_07625.
- Glycogen C6H10O5 -> Branching glycogen in the cytosol. 1,4-alpha-glucan branching enzyme (glycogen -> bglycogen) (EC 2.4.1.18), encoded by CLOINNGCF_900116735_16130.
- Branching glycogen -> Glycogen C6H10O5 in the cytosol. Glycogen debranching enzyme (bglycogen -> glycogen) (EC 2.4.1.18), no gene assigned.